Reactions with no subsystem in Escherichia coli str. K-12 substr. MG1655 (part 2 of 15)
Subsystem of eciML1515 (ecModels, model), a genome-scale metabolic model of Escherichia coli str. K-12 substr. MG1655. It holds 3793 reactions and 1259 genes.

189. Dihydroxy-acid dehydratase (2,3-dihydroxy-3-methylpentanoate) (No1)
   (R)-2,3-Dihydroxy-3-methylpentanoate + 2.1164e-06 prot_P05791 -> H2O + (S)-3-Methyl-2-oxopentanoate  (cytosol)
   Genes: ilvD

190. Isoleucine transaminase (reversible) (No1)
   L-Glutamate + (S)-3-Methyl-2-oxopentanoate + 1.8519e-06 prot_P0AB80 -> 2-Oxoglutarate + L-Isoleucine  (cytosol)
   Genes: ilvE

191. Putrescine Transaminase (No1)
   2-Oxoglutarate + Putrescine + 1.4269e-05 prot_P42588 -> 4-Aminobutanal + L-Glutamate  (cytosol)
   Genes: patA

192. Aminobutyraldehyde dehydrogenase (No1)
   4-Aminobutanal + NAD+ + H2O + 3.6075e-05 prot_P77674 -> 2 H+ + 4-Aminobutanoate + NADH  (cytosol)
   Genes: patD

193. 4-aminobutyrate transaminase (arm)
   2-Oxoglutarate + 4-Aminobutanoate -> pmet_ABTA  (cytosol)
   Genes: gabT or puuE

194. 4-aminobutyrate transaminase (No1)
   pmet_ABTA + 5.8603e-06 prot_P22256 -> L-Glutamate + Succinic semialdehyde  (cytosol)
   Genes: gabT

195. protein pseudoreaction
   0.25369 L-Threonine + 0.21579 L-Serine + 0.29579 L-Arginine + 0.24105 L-Aspartate + 0.15369 L-Methionine + 0.1379 L-Tyrosine + 0.09158 L-Cysteine + 0.056843 L-Tryptophan + 0.34316 L-Lysine + 0.26316 L-Glutamate + 0.29053 L-Isoleucine + 0.26316 L-Glutamine + 0.51369 L-Alanine + 0.18527 L-Phenylalanine + 0.61264 Glycine + 0.094738 L-Histidine + 0.42316 L-Valine + 0.22106 L-Proline + 0.24105 L-Asparagine + 0.45053 L-Leucine -> protein  (cytosol)

196. Leucine transaminase (irreversible) (arm)
   4-Methyl-2-oxopentanoate + L-Glutamate -> pmet_LEUTAi  (cytosol)
   Genes: ilvE or tyrB

197. Leucine transaminase (irreversible) (No1)
   3.9683e-06 prot_P0AB80 + pmet_LEUTAi -> 2-Oxoglutarate + L-Leucine  (cytosol)
   Genes: ilvE

198. L-alanine transaminase (arm)
   2-Oxoglutarate + L-Alanine -> pmet_ALATA_L  (cytosol)
   Genes: alaA or alaC

199. L-alanine transaminase (No1)
   pmet_ALATA_L + 0.00022222 prot_P0A959 -> L-Glutamate + Pyruvate  (cytosol)
   Genes: alaA

200. Glutamyl-tRNA synthetase (No1)
   ATP + L-Glutamate + TRNA (Glu) + 0.00012626 prot_P04805 -> L-Glutamyl-tRNA(Glu) + Diphosphate + AMP  (cytosol)
   Genes: gltX

201. Glutamyl-tRNA reductase (No1)
   H+ + L-Glutamyl-tRNA(Glu) + NADPH + 0.0018519 prot_P0A6X1 -> L-Glutamate 1-semialdehyde + NADP + TRNA (Glu)  (cytosol)
   Genes: hemA

202. Glutamate-1-semialdehyde aminotransferase (No1)
   L-Glutamate 1-semialdehyde + 0.0002924 prot_P23893 -> 5-Amino-4-oxopentanoate  (cytosol)
   Genes: hemL

203. Porphobilinogen synthase (No1)
   2 5-Amino-4-oxopentanoate + 0.00011223 prot_P0ACB2 -> H+ + 2 H2O + Porphobilinogen  (cytosol)
   Genes: hemB

204. Hydroxymethylbilane synthase (No1)
   H2O + 4 Porphobilinogen + 0.0044444 prot_P06983 -> 4 Ammonium + Hydroxymethylbilane  (cytosol)
   Genes: hemC

205. Uroporphyrinogen-III synthase (No1)
   Hydroxymethylbilane + 5.5556e-07 prot_P09126 -> Uroporphyrinogen III + H2O  (cytosol)
   Genes: hemD

206. Uroporphyrinogen decarboxylase (uroporphyrinogen III) (No1)
   4 H+ + Uroporphyrinogen III + 0.00087627 prot_P29680 -> Coproporphyrinogen III + 4 CO2  (cytosol)
   Genes: hemE

207. Coproporphyrinogen oxidase (O2 required) (No1)
   2 H+ + O2 + Coproporphyrinogen III + 0.01634 prot_P36553 -> 2 H2O + Protoporphyrinogen IX + 2 CO2  (cytosol)
   Genes: hemF

208. Protoporphyrinogen oxidase (aerobic) (No1)
   1.5 O2 + Protoporphyrinogen IX + 0.00095129 prot_P0ACB4 -> Protoporphyrin + 3 H2O  (cytosol)
   Genes: hemG

209. Ferrochelatase (arm)
   Protoporphyrin + Fe2+ -> pmet_FCLT  (cytosol)
   Genes: hemH or yfeX or efeB

210. Ferrochelatase (No1)
   pmet_FCLT + 0.00092593 prot_P23871 -> 2 H+ + Protoheme  (cytosol)
   Genes: hemH

211. Heme O synthase (No1)
   Farnesyl diphosphate + H2O + Protoheme + 0.00011111 prot_P0AEA5 -> Diphosphate + Heme O  (cytosol)
   Genes: cyoE

212. Protoheme transport via ABC system (periplasm) (No1)
   ATP [cytosol] + H2O [cytosol] + Protoheme [cytosol] + 9.7466e-07 prot_P0ABL8 [cytosol] + 9.7466e-07 prot_P0ABM1 [cytosol] + 9.7466e-07 prot_P0ABM5 [cytosol] + 9.7466e-07 prot_P33931 [cytosol] + 9.7466e-07 prot_P69490 [cytosol] -> H+ [cytosol] + Protoheme [periplasm] + ADP [cytosol] + Phosphate [cytosol]
   Genes: ccmD and ccmC and ccmE and ccmB and ccmA

213. Ferrochelatase (No2)
   pmet_FCLT + 1.0684e-08 prot_P76536 -> 2 H+ + Protoheme  (cytosol)
   Genes: yfeX

214. Ferrochelatase (No3)
   pmet_FCLT + 1.0684e-08 prot_P31545 -> 2 H+ + Protoheme  (cytosol)
   Genes: efeB

215. Protoporphyrinogen oxidase (anaerobic) (No1)
   3 Fumarate + Protoporphyrinogen IX + 0.00095129 prot_P0ACB4 -> Protoporphyrin + 3 Succinate  (cytosol)
   Genes: hemG

216. Propanoyl-CoA: succinate CoA-transferase (No1)
   Propanoyl-CoA + Succinate + 3.9179e-06 prot_P52043 -> Propionate (n-C3:0) + Succinyl-CoA  (cytosol)
   Genes: scpC

217. Acetate-CoA ligase (ADP-forming) (arm)
   ATP + Propionate (n-C3:0) + CoA -> pmet_ACCOAL  (cytosol)
   Genes: acs or prpE

218. Acetate-CoA ligase (ADP-forming) (No1)
   2.7612e-06 prot_P27550 + pmet_ACCOAL -> ADP + Phosphate + Propanoyl-CoA  (cytosol)
   Genes: acs

219. Phosphate acetyltransferase (No1)
   Phosphate + Propanoyl-CoA + 1.8519e-07 prot_P0A9M8 -> Propanoyl phosphate + CoA  (cytosol)
   Genes: pta

220. Propionate kinase (No1)
   Propanoyl phosphate + ADP + 3.3527e-06 prot_P11868 -> ATP + Propionate (n-C3:0)  (cytosol)
   Genes: tdcD

221. Propionate kinase (reversible) (No1)
   ATP + Propionate (n-C3:0) + 2.3148e-06 prot_P11868 -> Propanoyl phosphate + ADP  (cytosol)
   Genes: tdcD

222. 2-methylcitrate synthase (No1)
   Propanoyl-CoA + H2O + Oxaloacetate + 3.4294e-06 prot_P31660 -> H+ + 2-Methylcitrate + CoA  (cytosol)
   Genes: prpC

223. 2-methylcitrate dehydratase (No1)
   2-Methylcitrate + 8.9969e-05 prot_P77243 -> Cis-2-Methylaconitate + H2O  (cytosol)
   Genes: prpD

224. 2-methylisocitrate dehydratase (No1)
   Cis-2-Methylaconitate + H2O + 8.9969e-05 prot_P36683 -> Methylisocitrate  (cytosol)
   Genes: acnB

225. Methylisocitrate lyase (No1)
   Methylisocitrate + 1.462e-05 prot_P77541 -> Succinate + Pyruvate  (cytosol)
   Genes: prpB

226. Acetolactate synthase (arm)
   H+ + 2 Pyruvate -> pmet_ACLS  (cytosol)
   Genes: (ilvI and ilvH) or (ilvN and ilvB)

227. Acetolactate synthase (No1)
   7.8247e-06 prot_P00893 + 7.8247e-06 prot_P00894 + pmet_ACLS -> (S)-2-Acetolactate + CO2  (cytosol)
   Genes: ilvI and ilvH

228. Ketol-acid reductoisomerase (2,3-dihydroxy-3-methylbutanoate) (reversible) (No1)
   H+ + (S)-2-Acetolactate + NADPH + 1.06838e-05 prot_P05793 -> (R)-2,3-Dihydroxy-3-methylbutanoate + NADP  (cytosol)
   Genes: ilvC

229. Dihydroxy-acid dehydratase (2,3-dihydroxy-3-methylbutanoate) (No1)
   (R)-2,3-Dihydroxy-3-methylbutanoate + 2.1164e-06 prot_P05791 -> 3-Methyl-2-oxobutanoate + H2O  (cytosol)
   Genes: ilvD

230. 2-isopropylmalate synthase (No1)
   Acetyl-CoA + 3-Methyl-2-oxobutanoate + H2O + 2.1368e-05 prot_P09151 -> H+ + 3-Carboxy-3-hydroxy-4-methylpentanoate + CoA  (cytosol)
   Genes: leuA

231. 2-isopropylmalate hydratase (reversible) (No1)
   3-Carboxy-3-hydroxy-4-methylpentanoate + 3.4875e-09 prot_P0A6A6 + 3.4875e-09 prot_P30126 -> 2-Isopropylmaleate + H2O  (cytosol)
   Genes: leuD and leuC

232. 2-isopropylmalate hydratase (No1)
   2-Isopropylmaleate + H2O + 3.4875e-09 prot_P0A6A6 + 3.4875e-09 prot_P30126 -> 3-Carboxy-3-hydroxy-4-methylpentanoate  (cytosol)
   Genes: leuD and leuC

233. 3-isopropylmalate dehydratase (reversible) (No1)
   2-Isopropylmaleate + H2O + 3.4875e-09 prot_P0A6A6 + 3.4875e-09 prot_P30126 -> 3-Carboxy-2-hydroxy-4-methylpentanoate  (cytosol)
   Genes: leuD and leuC

234. 3-isopropylmalate dehydrogenase (arm)
   NAD+ + 3-Carboxy-2-hydroxy-4-methylpentanoate -> pmet_IPMD  (cytosol)
   Genes: leuB or dmlA

235. 3-isopropylmalate dehydrogenase (No1)
   pmet_IPMD + 4.0258e-06 prot_P30125 -> H+ + NADH + 3-Carboxy-4-methyl-2-oxopentanoate  (cytosol)
   Genes: leuB

236. 3-isopropylmalate dehydrogenase (No2)
   pmet_IPMD + 4.9942e-06 prot_P76251 -> H+ + NADH + 3-Carboxy-4-methyl-2-oxopentanoate  (cytosol)
   Genes: dmlA

237. 3-isopropylmalate dehydratase (No1)
   3-Carboxy-2-hydroxy-4-methylpentanoate + 3.4875e-09 prot_P0A6A6 + 3.4875e-09 prot_P30126 -> 2-Isopropylmaleate + H2O  (cytosol)
   Genes: leuD and leuC

238. 3-methyl-2-oxobutanoate hydroxymethyltransferase (No1)
   3-Methyl-2-oxobutanoate + 5,10-Methylenetetrahydrofolate + H2O + 0.00035476 prot_P31057 -> 5,6,7,8-Tetrahydrofolate + 2-Dehydropantoate  (cytosol)
   Genes: panB

239. 2-dehydropantoate 2-reductase (arm)
   H+ + 2-Dehydropantoate + NADPH -> pmet_DPR  (cytosol)
   Genes: panE or ilvC

240. 2-dehydropantoate 2-reductase (No1)
   pmet_DPR + 1.1111e-05 prot_P0A9J4 -> NADP + (R)-Pantoate  (cytosol)
   Genes: panE

241. Pantothenate synthase (No1)
   Beta-Alanine + ATP + (R)-Pantoate + 0.00019841 prot_P31663 -> H+ + (R)-Pantothenate + Diphosphate + AMP  (cytosol)
   Genes: panC

242. Pantothenate kinase (No1)
   (R)-Pantothenate + ATP + 0.00024366 prot_P0A6I3 -> H+ + ADP + D-4'-Phosphopantothenate  (cytosol)
   Genes: coaA

243. Phosphopantothenate-cysteine ligase (No1)
   CTP + L-Cysteine + D-4'-Phosphopantothenate + 9.5785e-05 prot_P0ABQ0 -> H+ + Diphosphate + CMP + N-((R)-4-Phosphopantothenoyl)-L-cysteine  (cytosol)
   Genes: dfp

244. Phosphopantothenoylcysteine decarboxylase (No1)
   H+ + N-((R)-4-Phosphopantothenoyl)-L-cysteine + 0.00031566 prot_P0ABQ0 -> Pantetheine 4'-phosphate + CO2  (cytosol)
   Genes: dfp

245. Pantetheine-phosphate adenylyltransferase (No1)
   H+ + Pantetheine 4'-phosphate + ATP + 5.7238e-05 prot_P0A6I6 -> Diphosphate + Dephospho-CoA  (cytosol)
   Genes: coaD

246. Dephospho-CoA kinase (No1)
   ATP + Dephospho-CoA + 0.005775 prot_P0A6I9 -> H+ + ADP + CoA  (cytosol)
   Genes: coaE

247. Triphosphoribosyl-dephospho-CoA synthase (No1)
   ATP + Dephospho-CoA + 0.0064152 prot_P77231 -> 2'-(5''-triphosphoribosyl)-3'-dephospho-CoA + Adenine  (cytosol)
   Genes: citG

248. Adenine phosphoribosyltransferase (No1)
   5-Phospho-alpha-D-ribose 1-diphosphate + Adenine + 2.9773e-05 prot_P69503 -> Diphosphate + AMP  (cytosol)
   Genes: apt

249. Adenine deaminase (No1)
   H+ + H2O + Adenine + 1.3889e-06 prot_P31441 -> Ammonium + Hypoxanthine  (cytosol)
   Genes: adeD

250. Hypoxanthine phosphoribosyltransferase (Hypoxanthine) (arm)
   5-Phospho-alpha-D-ribose 1-diphosphate + Hypoxanthine -> pmet_HXPRT  (cytosol)
   Genes: gpt or hpt

251. Hypoxanthine phosphoribosyltransferase (Hypoxanthine) (No1)
   2.4802e-06 prot_P0A9M5 + pmet_HXPRT -> IMP + Diphosphate  (cytosol)
   Genes: gpt

252. IMP cyclohydrolase (No1)
   IMP + H2O + 3.23e-05 prot_P15639 -> 5-Formamido-1-(5-phospho-D-ribosyl)imidazole-4-carboxamide  (cytosol)
   Genes: purH

253. IMP cyclohydrolase (reversible) (No1)
   5-Formamido-1-(5-phospho-D-ribosyl)imidazole-4-carboxamide + 3.23e-05 prot_P15639 -> IMP + H2O  (cytosol)
   Genes: purH

254. IMP dehydrogenase (No1)
   IMP + NAD+ + H2O + 8.9606e-05 prot_P0ADG7 -> H+ + Xanthosine 5'-phosphate + NADH  (cytosol)
   Genes: guaB

255. GMP synthase (No1)
   ATP + L-Glutamine + Xanthosine 5'-phosphate + H2O + 9.1075e-05 prot_P04079 -> 2 H+ + Diphosphate + L-Glutamate + GMP + AMP  (cytosol)
   Genes: guaA

256. O-Phospho-4-hydroxy-L-threonine:2-oxoglutarate aminotransferase (No1)
   2-Oxo-3-hydroxy-4-phosphobutanoate + L-Glutamate + 0.00011156 prot_P23721 -> 2-Oxoglutarate + O-Phospho-4-hydroxy-L-threonine  (cytosol)
   Genes: serC

257. Aspartate transaminase (arm)
   2-Oxoglutarate + L-Aspartate -> pmet_ASPTA  (cytosol)
   Genes: aspC or tyrB

258. Aspartate transaminase (No1)
   pmet_ASPTA + 5.2411e-07 prot_P00509 -> L-Glutamate + Oxaloacetate  (cytosol)
   Genes: aspC

259. Gamma-glutamylcysteine synthetase (No1)
   L-Cysteine + ATP + L-Glutamate + 5.9228e-06 prot_P0A6W9 -> H+ + ADP + Phosphate + Gamma-L-Glutamyl-L-cysteine  (cytosol)
   Genes: gshA

260. Glutathione synthetase (No1)
   ATP + Glycine + Gamma-L-Glutamyl-L-cysteine + 5.0505e-06 prot_P04425 -> H+ + Reduced glutathione + ADP + Phosphate  (cytosol)
   Genes: gshB

261. Glutaredoxin reductase, EC 1.8.4.2
   2 Reduced glutathione + Glutaredoxin (oxidized) -> Glutaredoxin (reduced) + Oxidized glutathione  (cytosol)
   Genes: grxB or grxC or grxD or grxA

262. Ribonucleoside-diphosphate reductase (CDP) (glutaredoxin) (arm)
   Glutaredoxin (reduced) + CDP -> pmet_RNDR3b  (cytosol)
   Genes: (grxA and nrdE and nrdF) or (nrdE and nrdF and grxC) or (nrdE and nrdF and grxB) or (nrdE and nrdF and grxD)

263. Ribonucleoside-diphosphate reductase (CDP) (glutaredoxin) (No1)
   pmet_RNDR3b + 2.1533e-05 prot_P37146 + 2.1533e-05 prot_P39452 + 2.1533e-05 prot_P68688 -> H2O + DCDP + Glutaredoxin (oxidized)  (cytosol)
   Genes: grxA and nrdE and nrdF

264. Nucleoside-diphosphate kinase (ATP:dCDP) (arm)
   ATP + DCDP -> pmet_NDPK7  (cytosol)
   Genes: adk or ndk

265. Nucleoside-diphosphate kinase (ATP:dCDP) (No1)
   8.547e-07 prot_P69441 + pmet_NDPK7 -> ADP + DCTP  (cytosol)
   Genes: adk

266. Nucleoside triphosphate pyrophosphorylase (dctp) (arm)
   DCTP + H2O -> pmet_NTPP3  (cytosol)
   Genes: nudI or mazG or nudG

267. Nucleoside triphosphate pyrophosphorylase (dctp) (No1)
   pmet_NTPP3 + 2.1368e-05 prot_P52006 -> H+ + Diphosphate + DCMP  (cytosol)
   Genes: nudI

268. Cytidylate kinase (dCMP) (No1)
   ATP + DCMP + 2.5484e-06 prot_P0A6I0 -> ADP + DCDP  (cytosol)
   Genes: cmk

269. Cytidylate kinase (dCMP) (reversible) (No1)
   ADP + DCDP + 2.5484e-06 prot_P0A6I0 -> ATP + DCMP  (cytosol)
   Genes: cmk

270. 5'-nucleotidase (dCMP) (arm)
   DCMP + H2O -> pmet_NTD3  (cytosol)
   Genes: umpG or yfbR or yfdR

271. 5'-nucleotidase (dCMP) (No1)
   3.6695e-07 prot_P0A840 + pmet_NTD3 -> Phosphate + Deoxycytidine  (cytosol)
   Genes: umpG

272. Deoxycytidine deaminase (No1)
   H+ + Deoxycytidine + H2O + 6.4168e-08 prot_P0ABF6 -> Deoxyuridine + Ammonium  (cytosol)
   Genes: cdd

273. Deoxyuridine phosphorylase (arm)
   Deoxyuridine + Phosphate -> pmet_DURIPP  (cytosol)
   Genes: deoA or deoD

274. Deoxyuridine phosphorylase (No1)
   pmet_DURIPP + 1.5694e-07 prot_P07650 -> 2-Deoxy-D-ribose 1-phosphate + Uracil  (cytosol)
   Genes: deoA

275. Deoxyuridine phosphorylase (reversible) (arm)
   2-Deoxy-D-ribose 1-phosphate + Uracil -> pmet_DURIPP_REV  (cytosol)
   Genes: deoA or deoD

276. Deoxyuridine phosphorylase (reversible) (No1)
   1.5694e-07 prot_P07650 + pmet_DURIPP_REV -> Deoxyuridine + Phosphate  (cytosol)
   Genes: deoA

277. Deoxyuridine kinase (ATP:Deoxyuridine) (No1)
   Deoxyuridine + ATP + 5.2411e-05 prot_P23331 -> H+ + ADP + DUMP  (cytosol)
   Genes: tdk

278. Thymidylate synthase (No1)
   5,10-Methylenetetrahydrofolate + DUMP + 5.787e-06 prot_P0A884 -> DTMP + 7,8-Dihydrofolate  (cytosol)
   Genes: thyA

279. Dihydrofolate reductase (arm)
   H+ + NADPH + 7,8-Dihydrofolate -> pmet_DHFR  (cytosol)
   Genes: folM or folA

280. Dihydrofolate reductase (No1)
   pmet_DHFR + 1.1201e-05 prot_P0AFS3 -> 5,6,7,8-Tetrahydrofolate + NADP  (cytosol)
   Genes: folM

281. Glycine Cleavage System (No1)
   NAD+ + 5,6,7,8-Tetrahydrofolate + Glycine + 5.4897e-07 prot_P0A6T9 + 5.4897e-07 prot_P0A9P0 + 5.4897e-07 prot_P27248 + 5.4897e-07 prot_P33195 -> Ammonium + 5,10-Methylenetetrahydrofolate + NADH + CO2  (cytosol)
   Genes: gcvH and gcvP and lpd and gcvT

282. Methylenetetrahydrofolate dehydrogenase (NADP) (No1)
   NADP + 5,10-Methylenetetrahydrofolate + 7.6805e-06 prot_P24186 -> 5,10-Methenyltetrahydrofolate + NADPH  (cytosol)
   Genes: folD

283. Methenyltetrahydrofolate cyclohydrolase (No1)
   H2O + 5,10-Methenyltetrahydrofolate + 7.6805e-06 prot_P24186 -> 10-Formyltetrahydrofolate + H+  (cytosol)
   Genes: folD

284. Formyltetrahydrofolate deformylase (No1)
   10-Formyltetrahydrofolate + H2O + 0.00050413 prot_P37051 -> H+ + 5,6,7,8-Tetrahydrofolate + Formate  (cytosol)
   Genes: purU

285. GAR transformylase-T (No1)
   ATP + Formate + N1-(5-Phospho-D-ribosyl)glycinamide + 4.3403e-07 prot_P33221 -> H+ + ADP + Phosphate + N2-Formyl-N1-(5-phospho-D-ribosyl)glycinamide  (cytosol)
   Genes: purT

286. Phosphoribosylformylglycinamidine synthase (No1)
   ATP + L-Glutamine + H2O + N2-Formyl-N1-(5-phospho-D-ribosyl)glycinamide + 0.0055556 prot_P15254 -> 2-(Formamido)-N1-(5-phospho-D-ribosyl)acetamidine + H+ + ADP + Phosphate + L-Glutamate  (cytosol)
   Genes: purL

287. Phosphoribosylaminoimidazole synthase (No1)
   2-(Formamido)-N1-(5-phospho-D-ribosyl)acetamidine + ATP + 6.9388e-05 prot_P08178 -> 2 H+ + ADP + 5-amino-1-(5-phospho-D-ribosyl)imidazole + Phosphate  (cytosol)
   Genes: purM

288. Phosphoribosylaminoimidazole carboxylase (No1)
   5-amino-1-(5-phospho-D-ribosyl)imidazole + ATP + Bicarbonate + 4.7081e-05 prot_P09029 -> H+ + ADP + Phosphate + 5-phosphoribosyl-5-carboxyaminoimidazole  (cytosol)
   Genes: purK

289. Phosphoribosylaminoimidazole carboxylase (mutase rxn) (reversible) (No1)
   5-phosphoribosyl-5-carboxyaminoimidazole + 1.7806e-05 prot_P0AG18 -> 5-amino-1-(5-phospho-D-ribosyl)imidazole-4-carboxylate  (cytosol)
   Genes: purE

290. Phosphoribosylaminoimidazole carboxylase (mutase rxn) (No1)
   5-amino-1-(5-phospho-D-ribosyl)imidazole-4-carboxylate + 1.7806e-05 prot_P0AG18 -> 5-phosphoribosyl-5-carboxyaminoimidazole  (cytosol)
   Genes: purE

291. Phosphoribosylaminoimidazolesuccinocarboxamide synthase (No1)
   L-Aspartate + 5-amino-1-(5-phospho-D-ribosyl)imidazole-4-carboxylate + ATP + 3.5879e-06 prot_P0A7D7 -> H+ + ADP + Phosphate + (S)-2-[5-Amino-1-(5-phospho-D-ribosyl)imidazole-4-carboxamido]succinate  (cytosol)
   Genes: purC

292. Adenylosuccinate lyase (No1)
   (S)-2-[5-Amino-1-(5-phospho-D-ribosyl)imidazole-4-carboxamido]succinate + 5.0597e-06 prot_P0AB89 -> 5-Amino-1-(5-Phospho-D-ribosyl)imidazole-4-carboxamide + Fumarate  (cytosol)
   Genes: purB

293. Phosphoribosylaminoimidazolecarboxamide formyltransferase (No1)
   10-Formyltetrahydrofolate + 5-Amino-1-(5-Phospho-D-ribosyl)imidazole-4-carboxamide + 3.23e-05 prot_P15639 -> 5,6,7,8-Tetrahydrofolate + 5-Formamido-1-(5-phospho-D-ribosyl)imidazole-4-carboxamide  (cytosol)
   Genes: purH

294. Phosphoribosylaminoimidazolecarboxamide formyltransferase (reversible) (No1)
   5,6,7,8-Tetrahydrofolate + 5-Formamido-1-(5-phospho-D-ribosyl)imidazole-4-carboxamide + 3.23e-05 prot_P15639 -> 10-Formyltetrahydrofolate + 5-Amino-1-(5-Phospho-D-ribosyl)imidazole-4-carboxamide  (cytosol)
   Genes: purH

295. Phosphoribosylglycinamide formyltransferase (No1)
   10-Formyltetrahydrofolate + N1-(5-Phospho-D-ribosyl)glycinamide + 6.9444e-06 prot_P08179 -> H+ + 5,6,7,8-Tetrahydrofolate + N2-Formyl-N1-(5-phospho-D-ribosyl)glycinamide  (cytosol)
   Genes: purN

296. Phosphoribosylglycinamide formyltransferase (reversible) (No1)
   H+ + 5,6,7,8-Tetrahydrofolate + N2-Formyl-N1-(5-phospho-D-ribosyl)glycinamide + 6.9444e-06 prot_P08179 -> 10-Formyltetrahydrofolate + N1-(5-Phospho-D-ribosyl)glycinamide  (cytosol)
   Genes: purN

297. UDP-L-Ara4N formyltransferase (No1)
   10-Formyltetrahydrofolate + Uridine 5''-diphospho-{beta}-4-deoxy-4-amino-L-arabinose + 0.00086806 prot_P77398 -> H+ + 5,6,7,8-Tetrahydrofolate + Uridine 5''-diphospho-{beta}-4-deoxy-4-formamido-L-arabinose  (cytosol)
   Genes: arnA

298. Glycine hydroxymethyltransferase, reversible (No1)
   L-Serine + 5,6,7,8-Tetrahydrofolate + 4.3403e-07 prot_P0A825 -> 5,10-Methylenetetrahydrofolate + H2O + Glycine  (cytosol)
   Genes: glyA

299. Phosphoribosylglycinamide synthase (No1)
   ATP + Glycine + 5-Phospho-beta-D-ribosylamine + 1.7902e-05 prot_P15640 -> H+ + ADP + Phosphate + N1-(5-Phospho-D-ribosyl)glycinamide  (cytosol)
   Genes: purD

300. Phosphoribosylglycinamide synthase (reversible) (No1)
   H+ + ADP + Phosphate + N1-(5-Phospho-D-ribosyl)glycinamide + 1.7902e-05 prot_P15640 -> ATP + Glycine + 5-Phospho-beta-D-ribosylamine  (cytosol)
   Genes: purD

301. Glycine hydroxymethyltransferase, reversible (reversible) (No1)
   5,10-Methylenetetrahydrofolate + H2O + Glycine + 5.5556e-05 prot_P0A825 -> L-Serine + 5,6,7,8-Tetrahydrofolate  (cytosol)
   Genes: glyA

302. Tryptophan synthase (indole) (No1)
   L-Serine + Indole + 1.9841e-05 prot_P0A877 + 1.9841e-05 prot_P0A879 -> L-Tryptophan + H2O  (cytosol)
   Genes: trpA and trpB

303. Tryptophanase (L-tryptophan) (No1)
   L-Tryptophan + H2O + 4.085e-05 prot_P0A853 -> Ammonium + Indole + Pyruvate  (cytosol)
   Genes: tnaA

304. Tryptophanase (L-tryptophan) (reversible) (No1)
   Ammonium + Indole + Pyruvate + 6.3131e-06 prot_P0A853 -> L-Tryptophan + H2O  (cytosol)
   Genes: tnaA

305. Pyruvate formate lyase (arm)
   Pyruvate + CoA -> pmet_PFL  (cytosol)
   Genes: (pflA and pflB) or (pflA and tdcE) or (pflD and pflC) or (pflA and pflB and grcA)

306. Pyruvate formate lyase (No1)
   pmet_PFL + 2.1701e-05 prot_P09373 + 2.1701e-05 prot_P0A9N4 -> Acetyl-CoA + Formate  (cytosol)
   Genes: pflA and pflB

307. Glucosamine-1-phosphate N-acetyltransferase (No1)
   D-Glucosamine 1-phosphate + Acetyl-CoA + 3.2565e-07 prot_P0ACC7 -> H+ + N-Acetyl-D-glucosamine 1-phosphate + CoA  (cytosol)
   Genes: glmU

308. UDP-N-acetylglucosamine diphosphorylase (No1)
   H+ + N-Acetyl-D-glucosamine 1-phosphate + UTP + 8.4175e-07 prot_P0ACC7 -> Diphosphate + UDP-N-acetyl-D-glucosamine  (cytosol)
   Genes: glmU

309. UDP-N-acetylglucosamine 1-carboxyvinyltransferase (No1)
   Phosphoenolpyruvate + UDP-N-acetyl-D-glucosamine + 5.848e-05 prot_P0A749 -> Phosphate + UDP-N-acetyl-3-O-(1-carboxyvinyl)-D-glucosamine  (cytosol)
   Genes: murA

310. UDP-N-acetylenolpyruvoylglucosamine reductase (No1)
   H+ + UDP-N-acetyl-3-O-(1-carboxyvinyl)-D-glucosamine + NADPH + 1.3844e-05 prot_P08373 -> UDP-N-acetylmuramate + NADP  (cytosol)
   Genes: murB

311. UDP-N-acetylmuramoyl-L-alanine synthetase (No1)
   UDP-N-acetylmuramate + ATP + L-Alanine + 0.00027778 prot_P17952 -> H+ + ADP + Phosphate + UDP-N-acetylmuramoyl-L-alanine  (cytosol)
   Genes: murC

312. UDP-N-acetylmuramoyl-L-alanyl-D-glutamate synthetase (No1)
   ATP + UDP-N-acetylmuramoyl-L-alanine + D-Glutamate + 0.00016693 prot_P14900 -> H+ + ADP + Phosphate + UDP-N-acetylmuramoyl-L-alanyl-D-glutamate  (cytosol)
   Genes: murD

313. UDP-N-acetylmuramoyl-L-alanyl-D-glutamyl-meso-2,6-diaminopimelate synthetase (No1)
   ATP + Meso-2,6-Diaminoheptanedioate + UDP-N-acetylmuramoyl-L-alanyl-D-glutamate + 0.00021368 prot_P22188 -> H+ + ADP + Phosphate + UDP-N-acetylmuramoyl-L-alanyl-D-gamma-glutamyl-meso-2,6-diaminopimelate  (cytosol)
   Genes: murE

314. UDP-N-acetylmuramoyl-L-alanyl-D-glutamyl-meso-2,6-diaminopimeloyl-D-alanyl-D-alanine synthetase (No1)
   ATP + UDP-N-acetylmuramoyl-L-alanyl-D-gamma-glutamyl-meso-2,6-diaminopimelate + D-Alanyl-D-alanine + 5.9228e-06 prot_P11880 -> H+ + ADP + Phosphate + UDP-N-acetylmuramoyl-L-alanyl-D-glutamyl-meso-2,6-diaminopimeloyl-D-alanyl-D-alanine  (cytosol)
   Genes: murF

315. UDP-N-acetylmuramate:L-alanyl-gamma-D-glutamyl-meso-diaminopimelate-D-alanine ligase (No1)
   UDP-N-acetylmuramate + ATP + L-alanine-D-glutamate-meso-2,6-diaminoheptanedioate-D-alanine + 5.7511e-05 prot_P37773 -> H+ + ADP + Phosphate + UDP-N-acetylmuramoyl-L-alanyl-D-gamma-glutamyl-meso-2,6-diaminopimelate-D-alanine  (cytosol)
   Genes: mpl

316. UDP-N-acetylmuramoyl-L-alanyl-D-gamma-glutamyl-meso-2,6-diaminopimelate-D-alanine L,D-carboxypeptidase (No1)
   UDP-N-acetylmuramoyl-L-alanyl-D-gamma-glutamyl-meso-2,6-diaminopimelate-D-alanine + H2O + 1.7361e-06 prot_P76008 -> UDP-N-acetylmuramoyl-L-alanyl-D-gamma-glutamyl-meso-2,6-diaminopimelate + D-Alanine  (cytosol)
   Genes: ldcA

317. D-alanine transaminase (arm)
   Pyridoxal 5'-phosphate + D-Alanine -> pmet_ALATA_D2  (cytosol)
   Genes: glyA or ltaE

318. D-alanine transaminase (No1)
   4.3403e-07 prot_P0A825 + pmet_ALATA_D2 -> Pyridoxamine 5'-phosphate + Pyruvate  (cytosol)
   Genes: glyA

319. Pyridoxamine 5'-phosphate oxidase (No1)
   O2 + Pyridoxamine 5'-phosphate + H2O + 9.9206e-06 prot_P0AFI7 -> Pyridoxal 5'-phosphate + Ammonium + Hydrogen peroxide  (cytosol)
   Genes: pdxH

320. Alanine transaminase (arm)
   Pyridoxal 5'-phosphate + L-Alanine -> pmet_ALATA_L2  (cytosol)
   Genes: ltaE or glyA

321. Alanine transaminase (No1)
   pmet_ALATA_L2 + 7.8247e-05 prot_P75823 -> Pyridoxamine 5'-phosphate + Pyruvate  (cytosol)
   Genes: ltaE

322. Pyruvate oxidase (No1)
   H2O + Ubiquinone-8 + Pyruvate + 1.6633e-06 prot_P07003 -> Acetate + Ubiquinol-8 + CO2  (cytosol)
   Genes: poxB

323. Phosphoenolpyruvate synthase (No1)
   ATP + H2O + Pyruvate + 1.7693e-07 prot_P23538 -> Phosphoenolpyruvate + 2 H+ + Phosphate + AMP  (cytosol)
   Genes: ppsA

324. Pyruvate kinase (arm)
   Phosphoenolpyruvate + H+ + ADP -> pmet_PYK  (cytosol)
   Genes: pykA or pykF

325. Pyruvate kinase (No1)
   pmet_PYK + 8.6697e-08 prot_P21599 -> ATP + Pyruvate  (cytosol)
   Genes: pykA

326. Dihydrodipicolinate synthase (No1)
   L-Aspartate 4-semialdehyde + Pyruvate + 2.2401e-06 prot_P0A6L2 -> H+ + 2 H2O + 2,3-Dihydrodipicolinate  (cytosol)
   Genes: dapA

327. Dihydrodipicolinate reductase (NADPH) (No1)
   H+ + NADPH + 2,3-Dihydrodipicolinate + 1.462e-05 prot_P04036 -> NADP + 2,3,4,5-Tetrahydrodipicolinate  (cytosol)
   Genes: dapB

328. Tetrahydrodipicolinate succinylase (No1)
   H2O + 2,3,4,5-Tetrahydrodipicolinate + Succinyl-CoA + 6.43e-06 prot_P0A9D8 -> N-Succinyl-2-L-amino-6-oxoheptanedioate + CoA  (cytosol)
   Genes: dapD

329. Succinyldiaminopimelate transaminase (reversible) (arm)
   L-Glutamate + N-Succinyl-2-L-amino-6-oxoheptanedioate -> pmet_SDPTA_REV  (cytosol)
   Genes: argD or puuE or astC or gabT or serC

330. Succinyldiaminopimelate transaminase (reversible) (No1)
   3.8134e-05 prot_P18335 + pmet_SDPTA_REV -> 2-Oxoglutarate + N-Succinyl-LL-2,6-diaminoheptanedioate  (cytosol)
   Genes: argD

331. Isoleucine transaminase (No1)
   2-Oxoglutarate + L-Isoleucine + 5.787e-06 prot_P0AB80 -> L-Glutamate + (S)-3-Methyl-2-oxopentanoate  (cytosol)
   Genes: ilvE

332. Phosphoserine transaminase (No1)
   L-Glutamate + 3-Phosphohydroxypyruvate + 0.00011156 prot_P23721 -> 2-Oxoglutarate + O-Phospho-L-serine  (cytosol)
   Genes: serC

333. Valine transaminase (No1)
   2-Oxoglutarate + L-Valine + 1.462e-05 prot_P0AB80 -> L-Glutamate + 3-Methyl-2-oxobutanoate  (cytosol)
   Genes: ilvE

334. Valine-pyruvate aminotransferase (No1)
   3-Methyl-2-oxobutanoate + L-Alanine + 2.9869e-05 prot_P09053 -> L-Valine + Pyruvate  (cytosol)
   Genes: avtA

335. Pyruvate dehydrogenase (No1)
   NAD+ + Pyruvate + CoA + 7.3292e-06 prot_P0A9P0 + 7.3292e-06 prot_P06959 + 7.3292e-06 prot_P0AFG8 -> Acetyl-CoA + NADH + CO2  (cytosol)
   Genes: aceF and lpd and aceE

336. Serine O-acetyltransferase (No1)
   L-Serine + Acetyl-CoA + 1.38889e-06 prot_P0A9D4 -> O-Acetyl-L-serine + CoA  (cytosol)
   Genes: cysE

337. Cysteine synthase (arm)
   Hydrogen sulfide + O-Acetyl-L-serine -> pmet_CYSS  (cytosol)
   Genes: cysM or cysK

338. Cysteine synthase (No1)
   pmet_CYSS + 1.1574e-05 prot_P16703 -> Acetate + H+ + L-Cysteine  (cytosol)
   Genes: cysM

339. Cysteine Desulfhydrase (arm)
   L-Cysteine + H2O -> pmet_CYSDS  (cytosol)
   Genes: metC or tnaA

340. Cysteine Desulfhydrase (No1)
   pmet_CYSDS + 2.3148e-05 prot_P06721 -> Ammonium + Hydrogen sulfide + Pyruvate  (cytosol)
   Genes: metC

341. L-alanine transaminase (reversible) (arm)
   L-Glutamate + Pyruvate -> pmet_ALATA_L_REV  (cytosol)
   Genes: alaA or alaC

342. L-alanine transaminase (reversible) (No1)
   9.0777e-05 prot_P0A959 + pmet_ALATA_L_REV -> 2-Oxoglutarate + L-Alanine  (cytosol)
   Genes: alaA

343. Succinyldiaminopimelate transaminase (arm)
   2-Oxoglutarate + N-Succinyl-LL-2,6-diaminoheptanedioate -> pmet_SDPTA  (cytosol)
   Genes: argD or puuE or astC or gabT or serC

344. Succinyldiaminopimelate transaminase (No1)
   pmet_SDPTA + 3.8134e-05 prot_P18335 -> L-Glutamate + N-Succinyl-2-L-amino-6-oxoheptanedioate  (cytosol)
   Genes: argD

345. Glutamate 5-kinase (No1)
   ATP + L-Glutamate + 1.5648e-05 prot_P0A7B5 -> ADP + L-Glutamate 5-phosphate  (cytosol)
   Genes: proB

346. Glutamate-5-semialdehyde dehydrogenase (No1)
   H+ + NADPH + L-Glutamate 5-phosphate + 3.1271e-06 prot_P07004 -> Phosphate + NADP + L-Glutamate 5-semialdehyde  (cytosol)
   Genes: proA

347. DTDP-4-amino-4,6-dideoxy-D-glucose transaminase (No1)
   DTDP-4-dehydro-6-deoxy-D-glucose + L-Glutamate + 0.00073099 prot_P27833 -> 2-Oxoglutarate + DTDP-4-amino-4,6-dideoxy-D-galactose  (cytosol)
   Genes: wecE

348. 2-Oxogluterate dehydrogenase (No1)
   2-Oxoglutarate + NAD+ + CoA + 5.4897e-07 prot_P0A9P0 + 5.4897e-07 prot_P0AFG3 + 5.4897e-07 prot_P0AFG6 -> NADH + CO2 + Succinyl-CoA  (cytosol)
   Genes: sucB and lpd and sucA

349. Arginine succinyltransferase (No1)
   L-Arginine + Succinyl-CoA + 7.5648e-06 prot_P0AE37 -> H+ + N2-Succinyl-L-arginine + CoA  (cytosol)
   Genes: astA

350. Succinylarginine dihydrolase (No1)
   2 H+ + 2 H2O + N2-Succinyl-L-arginine + 8.6806e-05 prot_P76216 -> N2-Succinyl-L-ornithine + 2 Ammonium + CO2  (cytosol)
   Genes: astB

351. Succinylornithine transaminase (No1)
   2-Oxoglutarate + N2-Succinyl-L-ornithine + 9.2593e-05 prot_P77581 -> N2-Succinyl-L-glutamate 5-semialdehyde + L-Glutamate  (cytosol)
   Genes: astC

352. Glutamate Decarboxylase (arm)
   H+ + L-Glutamate -> pmet_GLUDC  (cytosol)
   Genes: gadA or gadB

353. Glutamate Decarboxylase (No1)
   pmet_GLUDC + 4.6874e-06 prot_P69908 -> 4-Aminobutanoate + CO2  (cytosol)
   Genes: gadA

354. Glutamate Decarboxylase (No2)
   pmet_GLUDC + 4.6874e-06 prot_P69910 -> 4-Aminobutanoate + CO2  (cytosol)
   Genes: gadB

355. Dihydrofolate synthase (No1)
   ATP + L-Glutamate + Dihydropteroate + 2.6305e-05 prot_P08192 -> H+ + ADP + Phosphate + 7,8-Dihydrofolate  (cytosol)
   Genes: folC

356. Gamma glutamyl putrescine synthase (No1)
   ATP + L-Glutamate + Putrescine + 4.6764e-05 prot_P78061 -> H+ + ADP + Phosphate + Gamma-glutamyl-putrescine  (cytosol)
   Genes: puuA

357. Gamma glutamyl putrescine oxidase (No1)
   O2 + Gamma-glutamyl-putrescine + H2O + 8.4175e-06 prot_P37906 -> Ammonium + Hydrogen peroxide + Gamma-glutamyl-gamma-butyraldehyde  (cytosol)
   Genes: puuB

358. Gamma-glutamyl-gamma aminobutyric acid dehydrogenase (No1)
   NADP + H2O + Gamma-glutamyl-gamma-butyraldehyde + 5.6253e-06 prot_P23883 -> Gamma-glutamyl-gamma aminobutyric acid + 2 H+ + NADPH  (cytosol)
   Genes: puuC

359. Gamma-glutamyl-gamma-aminobutyric acid hydrolase (No1)
   Gamma-glutamyl-gamma aminobutyric acid + H2O + 2.3148e-08 prot_P76038 -> L-Glutamate + 4-Aminobutanoate  (cytosol)
   Genes: puuD

360. Glutamate dehydrogenase (NADP) (arm)
   NADP + L-Glutamate + H2O -> pmet_GLUDy  (cytosol)
   Genes: gdhA or (gltD and gltB)

361. Glutamate dehydrogenase (NADP) (No1)
   pmet_GLUDy + 1.9701e-06 prot_P00370 -> 2-Oxoglutarate + H+ + Ammonium + NADPH  (cytosol)
   Genes: gdhA

362. Phenylalanine transaminase (arm)
   2-Oxoglutarate + L-Phenylalanine -> pmet_PHETA1  (cytosol)
   Genes: tyrB or aspC or ilvE

363. Phenylalanine transaminase (No1)
   2.3148e-07 prot_P04693 + pmet_PHETA1 -> Phenylpyruvate + L-Glutamate  (cytosol)
   Genes: tyrB

364. Histidinol-phosphate transaminase (No1)
   L-Glutamate + 3-(Imidazol-4-yl)-2-oxopropyl phosphate + 8.9606e-08 prot_P06986 -> 2-Oxoglutarate + L-Histidinol phosphate  (cytosol)
   Genes: hisC

365. Acetylornithine transaminase (arm)
   2-Oxoglutarate + N2-Acetyl-L-ornithine -> pmet_ACOTA  (cytosol)
   Genes: astC or argD or gabT or puuE

366. Acetylornithine transaminase (No1)
   5.9102e-05 prot_P77581 + pmet_ACOTA -> N-Acetyl-L-glutamate 5-semialdehyde + L-Glutamate  (cytosol)
   Genes: astC

367. N-acetyl-g-glutamyl-phosphate reductase (No1)
   N-Acetyl-L-glutamate 5-semialdehyde + Phosphate + NADP + 0.00018805 prot_P11446 -> H+ + NADPH + N-Acetyl-L-glutamyl 5-phosphate  (cytosol)
   Genes: argC

368. N-acetyl-g-glutamyl-phosphate reductase (reversible) (No1)
   H+ + NADPH + N-Acetyl-L-glutamyl 5-phosphate + 0.00018805 prot_P11446 -> N-Acetyl-L-glutamate 5-semialdehyde + Phosphate + NADP  (cytosol)
   Genes: argC

369. Acetylornithine transaminase (reversible) (arm)
   N-Acetyl-L-glutamate 5-semialdehyde + L-Glutamate -> pmet_ACOTA_REV  (cytosol)
   Genes: astC or argD or gabT or puuE

370. Acetylornithine transaminase (reversible) (No1)
   5.9102e-05 prot_P77581 + pmet_ACOTA_REV -> 2-Oxoglutarate + N2-Acetyl-L-ornithine  (cytosol)
   Genes: astC

371. Acetylornithine deacetylase (No1)
   N2-Acetyl-L-ornithine + H2O + 7.3099e-08 prot_P23908 -> Acetate + Ornithine  (cytosol)
   Genes: argE

372. Ornithine carbamoyltransferase (arm)
   Carbamoyl phosphate + Ornithine -> pmet_OCBT  (cytosol)
   Genes: argI or argF

373. Ornithine carbamoyltransferase (No1)
   pmet_OCBT + 8.1699e-08 prot_P04391 -> L-Citrulline + H+ + Phosphate  (cytosol)
   Genes: argI

374. Argininosuccinate synthase (No1)
   L-Citrulline + L-Aspartate + ATP + 0.00040424 prot_P0A6E4 -> H+ + N(omega)-(L-Arginino)succinate + Diphosphate + AMP  (cytosol)
   Genes: argG

375. Argininosuccinate lyase (No1)
   N(omega)-(L-Arginino)succinate + 9.4805e-08 prot_P11447 -> L-Arginine + Fumarate  (cytosol)
   Genes: argH

376. Arginine decarboxylase (No1)
   H+ + L-Arginine + 2.5253e-05 prot_P28629 -> Agmatine + CO2  (cytosol)
   Genes: adiA

377. Agmatinase (No1)
   H2O + Agmatine + 0.0086806 prot_P60651 -> Urea + Putrescine  (cytosol)
   Genes: speB

378. Spermidine synthase (No1)
   S-Adenosylmethioninamine + Putrescine + 0.0019841 prot_P09158 -> H+ + 5-Methylthioadenosine + Spermidine  (cytosol)
   Genes: speE

379. Methylthioadenosine nucleosidase (No1)
   5-Methylthioadenosine + H2O + 6.9444e-05 prot_P0AF12 -> 5-Methylthio-D-ribose + Adenine  (cytosol)
   Genes: mtn

380. Purine-nucleoside phosphorylase (Adenosine) (reversible) (No1)
   Alpha-D-Ribose 1-phosphate + Adenine + 2.3148e-06 prot_P0ABP8 -> Phosphate + Adenosine  (cytosol)
   Genes: deoD

381. Purine-nucleoside phosphorylase (Adenosine) (No1)
   Phosphate + Adenosine + 2.648e-06 prot_P0ABP8 -> Alpha-D-Ribose 1-phosphate + Adenine  (cytosol)
   Genes: deoD

382. Purine-nucleoside phosphorylase (Deoxyadenosine) (reversible) (No1)
   2-Deoxy-D-ribose 1-phosphate + Adenine + 4.4803e-08 prot_P0ABP8 -> Phosphate + Deoxyadenosine  (cytosol)
   Genes: deoD

383. Purine-nucleoside phosphorylase (Deoxyadenosine) (No1)
   Phosphate + Deoxyadenosine + 2.648e-06 prot_P0ABP8 -> 2-Deoxy-D-ribose 1-phosphate + Adenine  (cytosol)
   Genes: deoD

384. Thymidine phosphorylase (reversible) (No1)
   2-Deoxy-D-ribose 1-phosphate + Thymine + 1.5694e-07 prot_P07650 -> Phosphate + Thymidine  (cytosol)
   Genes: deoA

385. Thymidine kinase (ATP:thymidine) (No1)
   Thymidine + ATP + 7.1225e-05 prot_P23331 -> H+ + ADP + DTMP  (cytosol)
   Genes: tdk

386. DTMP kinase (No1)
   ATP + DTMP + 7.2908e-06 prot_P0A720 -> ADP + DTDP  (cytosol)
   Genes: tmk

387. DTMP kinase (reversible) (No1)
   ADP + DTDP + 7.2908e-06 prot_P0A720 -> ATP + DTMP  (cytosol)
   Genes: tmk

388. Purine-nucleoside phosphorylase (Deoxyinosine) (reversible) (arm)
   2-Deoxy-D-ribose 1-phosphate + Hypoxanthine -> pmet_PUNP6_REV  (cytosol)
   Genes: deoD or xapA

389. Purine-nucleoside phosphorylase (Deoxyinosine) (reversible) (No1)
   2.1872e-06 prot_P0ABP8 + pmet_PUNP6_REV -> Phosphate + Deoxyinosine  (cytosol)
   Genes: deoD

390. Purine-nucleoside phosphorylase (Deoxyinosine) (arm)
   Phosphate + Deoxyinosine -> pmet_PUNP6  (cytosol)
   Genes: deoD or xapA

391. Purine-nucleoside phosphorylase (Deoxyinosine) (No1)
   2.648e-06 prot_P0ABP8 + pmet_PUNP6 -> 2-Deoxy-D-ribose 1-phosphate + Hypoxanthine  (cytosol)
   Genes: deoD

392. Purine-nucleoside phosphorylase (Deoxyguanosine) (reversible) (arm)
   2-Deoxy-D-ribose 1-phosphate + Guanine -> pmet_PUNP4_REV  (cytosol)
   Genes: xapA or deoD

393. Purine-nucleoside phosphorylase (Deoxyguanosine) (reversible) (No1)
   1.7581e-06 prot_P45563 + pmet_PUNP4_REV -> Phosphate + Deoxyguanosine  (cytosol)
   Genes: xapA

394. Purine-nucleoside phosphorylase (Deoxyguanosine) (arm)
   Phosphate + Deoxyguanosine -> pmet_PUNP4  (cytosol)
   Genes: xapA or deoD

395. Purine-nucleoside phosphorylase (Deoxyguanosine) (No1)
   2.648e-06 prot_P45563 + pmet_PUNP4 -> 2-Deoxy-D-ribose 1-phosphate + Guanine  (cytosol)
   Genes: xapA

396. Guanine phosphoribosyltransferase (arm)
   Guanine + 5-Phospho-alpha-D-ribose 1-diphosphate -> pmet_GUAPRT  (cytosol)
   Genes: hpt or gpt

397. Guanine phosphoribosyltransferase (No1)
   1.3889e-05 prot_P0A9M2 + pmet_GUAPRT -> Diphosphate + GMP  (cytosol)
   Genes: hpt

398. GMP reductase (No1)
   2 H+ + GMP + NADPH + 0.00099206 prot_P60560 -> IMP + Ammonium + NADP  (cytosol)
   Genes: guaC

399. Adenylosuccinate synthase (No1)
   L-Aspartate + IMP + GTP + 9.4482e-05 prot_P0A7D4 -> 2 H+ + Phosphate + GDP + N6-(1,2-Dicarboxyethyl)-AMP  (cytosol)
   Genes: purA

400. Adenylsuccinate lyase (No1)
   N6-(1,2-Dicarboxyethyl)-AMP + 5.0597e-06 prot_P0AB89 -> Fumarate + AMP  (cytosol)
   Genes: purB

401. Fumarate reductase (No1)
   Fumarate + Menaquinol 8 + 1.1111e-06 prot_P00363 + 1.1111e-06 prot_P0A8Q0 + 1.1111e-06 prot_P0A8Q3 + 1.1111e-06 prot_P0AC47 -> Succinate + Menaquinone 8  (cytosol)
   Genes: frdC and frdD and frdB and frdA

402. Dihydroorotic acid (menaquinone-8) (No1)
   (S)-Dihydroorotate + Menaquinone 8 + 3.23e-06 prot_P0A7E1 -> Menaquinol 8 + Orotate  (cytosol)
   Genes: pyrD